One subsystem of bin40.mdl (vicru93/Community-scale-metabolic-modelling-in-AD), a genome-scale metabolic model of an organism or community that the file does not name: 18 reactions and 11 genes.
The model file names no subsystems; reactions are grouped by the subsystem or pathway that their identifiers have in BiGG, VMH, KEGG or MetaCyc, so a group may be only a fragment of its pathway.

1. (S)-3-Hydroxyhexadecanoyl-CoA:NAD+ oxidoreductase, EC 1.1.1.35, 1.1.1.211
   NAD + (S)-3-Hydroxyhexadecanoyl-CoA <-> NADH + H+ + 3-Oxopalmitoyl-CoA  (cytosol)
   Genes: bin40.fa_assembly.RAST.CDS.1204 and bin40.fa_assembly.RAST.CDS.1443

2. myristoyl-CoA:acetylCoA C-myristoyltransferase, EC 2.3.1.155, 2.3.1.16
   CoA + 3-Oxopalmitoyl-CoA -> Acetyl-CoA + Myristoyl-CoA  (cytosol)
   Genes: bin40.fa_assembly.RAST.CDS.1206

3. butanoyl-CoA:acetyl-CoA C-butanoyltransferase, EC 2.3.1.9, 2.3.1.16
   Acetyl-CoA + Butyryl-CoA <-> CoA + 3-Oxohexanoyl-CoA  (cytosol)
   Genes: bin40.fa_assembly.RAST.CDS.1206 or (bin40.fa_assembly.RAST.CDS.1206 and bin40.fa_assembly.RAST.CDS.67 and bin40.fa_assembly.RAST.CDS.67_mRNA)

4. (S)-Hydroxyhexanoyl-CoA:NAD+ oxidoreductase, EC 1.1.1.35, 1.1.1.211
   NAD + (S)-Hydroxyhexanoyl-CoA <-> NADH + H+ + 3-Oxohexanoyl-CoA  (cytosol)
   Genes: bin40.fa_assembly.RAST.CDS.1204 and bin40.fa_assembly.RAST.CDS.1443

5. (S)-Hydroxydecanoyl-CoA hydro-lyase, EC 4.2.1.74, 4.2.1.17
   (S)-Hydroxydecanoyl-CoA <-> H2O + (2E)-Decenoyl-CoA  (cytosol)
   Genes: bin40.fa_assembly.RAST.CDS.1316_mRNA and bin40.fa_assembly.RAST.CDS.1205 and bin40.fa_assembly.RAST.CDS.1316 and bin40.fa_assembly.RAST.CDS.72_mRNA and bin40.fa_assembly.RAST.CDS.1205_mRNA and bin40.fa_assembly.RAST.CDS.72

6. (S)-3-Hydroxydodecanoyl-CoA hydro-lyase, EC 4.2.1.74, 4.2.1.17
   (S)-3-Hydroxydodecanoyl-CoA <-> H2O + (2E)-Dodecenoyl-CoA  (cytosol)
   Genes: bin40.fa_assembly.RAST.CDS.1316_mRNA and bin40.fa_assembly.RAST.CDS.1205 and bin40.fa_assembly.RAST.CDS.1316 and bin40.fa_assembly.RAST.CDS.72_mRNA and bin40.fa_assembly.RAST.CDS.1205_mRNA and bin40.fa_assembly.RAST.CDS.72

7. (S)-3-Hydroxytetradecanoyl-CoA:NAD+ oxidoreductase, EC 1.1.1.35, 1.1.1.211
   NAD + (S)-3-Hydroxytetradecanoyl-CoA <-> NADH + H+ + 3-Oxotetradecanoyl-CoA  (cytosol)
   Genes: bin40.fa_assembly.RAST.CDS.1204 and bin40.fa_assembly.RAST.CDS.1443

8. Lauroyl-CoA:acetyl-CoA C-acyltransferase, EC 2.3.1.16
   CoA + 3-Oxotetradecanoyl-CoA -> Acetyl-CoA + Lauroyl-CoA  (cytosol)
   Genes: bin40.fa_assembly.RAST.CDS.1206

9. (S)-3-Hydroxyhexadecanoyl-CoA hydro-lyase, EC 4.2.1.74, 4.2.1.17
   (S)-3-Hydroxyhexadecanoyl-CoA <-> H2O + (2E)-Hexadecenoyl-CoA  (cytosol)
   Genes: bin40.fa_assembly.RAST.CDS.1316_mRNA and bin40.fa_assembly.RAST.CDS.1205 and bin40.fa_assembly.RAST.CDS.1316 and bin40.fa_assembly.RAST.CDS.72_mRNA and bin40.fa_assembly.RAST.CDS.1205_mRNA and bin40.fa_assembly.RAST.CDS.72

10. (S)-Hydroxydecanoyl-CoA:NAD+ oxidoreductase, EC 1.1.1.35, 1.1.1.211
   NAD + (S)-Hydroxydecanoyl-CoA <-> NADH + H+ + 3-Oxodecanoyl-CoA  (cytosol)
   Genes: bin40.fa_assembly.RAST.CDS.1204 and bin40.fa_assembly.RAST.CDS.1443

11. Octanoyl-CoA:acetyl-CoA C-acyltransferase, EC 2.3.1.16
   CoA + 3-Oxodecanoyl-CoA -> Acetyl-CoA + Octanoyl-CoA  (cytosol)
   Genes: bin40.fa_assembly.RAST.CDS.1206

12. (S)-Hydroxyoctanoyl-CoA hydro-lyase, EC 4.2.1.74, 4.2.1.17
   (S)-Hydroxyoctanoyl-CoA <-> H2O + (2E)-Octenoyl-CoA  (cytosol)
   Genes: bin40.fa_assembly.RAST.CDS.1316_mRNA and bin40.fa_assembly.RAST.CDS.1205 and bin40.fa_assembly.RAST.CDS.1316 and bin40.fa_assembly.RAST.CDS.72_mRNA and bin40.fa_assembly.RAST.CDS.1205_mRNA and bin40.fa_assembly.RAST.CDS.72

13. (S)-3-Hydroxydodecanoyl-CoA:NAD+ oxidoreductase, EC 1.1.1.35, 1.1.1.211
   NAD + (S)-3-Hydroxydodecanoyl-CoA <-> NADH + H+ + 3-Oxododecanoyl-CoA  (cytosol)
   Genes: bin40.fa_assembly.RAST.CDS.1204 and bin40.fa_assembly.RAST.CDS.1443

14. Decanoyl-CoA:acetyl-CoA C-acyltransferase, EC 2.3.1.16
   CoA + 3-Oxododecanoyl-CoA -> Acetyl-CoA + Decanoyl-CoA  (cytosol)
   Genes: bin40.fa_assembly.RAST.CDS.1206

15. (S)-3-Hydroxytetradecanoyl-CoA hydro-lyase, EC 4.2.1.74, 4.2.1.17
   (S)-3-Hydroxytetradecanoyl-CoA <-> H2O + (2E)-Tetradecenoyl-CoA  (cytosol)
   Genes: bin40.fa_assembly.RAST.CDS.1316_mRNA and bin40.fa_assembly.RAST.CDS.1205 and bin40.fa_assembly.RAST.CDS.1316 and bin40.fa_assembly.RAST.CDS.72_mRNA and bin40.fa_assembly.RAST.CDS.1205_mRNA and bin40.fa_assembly.RAST.CDS.72

16. (S)-Hydroxyhexanoyl-CoA hydro-lyase, EC 4.2.1.-, 4.2.1.74, 4.2.1.17
   (S)-Hydroxyhexanoyl-CoA <-> H2O + (2E)-Hexenoyl-CoA  (cytosol)
   Genes: bin40.fa_assembly.RAST.CDS.1316_mRNA and bin40.fa_assembly.RAST.CDS.1205 and bin40.fa_assembly.RAST.CDS.1316 and bin40.fa_assembly.RAST.CDS.72_mRNA and bin40.fa_assembly.RAST.CDS.1205_mRNA and bin40.fa_assembly.RAST.CDS.72

17. (S)-Hydroxyoctanoyl-CoA:NAD+ oxidoreductase, EC 1.1.1.35, 1.1.1.211
   NAD + (S)-Hydroxyoctanoyl-CoA <-> NADH + H+ + 3-Oxooctanoyl-CoA  (cytosol)
   Genes: bin40.fa_assembly.RAST.CDS.1204 and bin40.fa_assembly.RAST.CDS.1443

18. Hexanoyl-CoA:acetyl-CoA C-acyltransferase, EC 2.3.1.16
   CoA + 3-Oxooctanoyl-CoA -> Acetyl-CoA + Hexanoyl-CoA  (cytosol)
   Genes: bin40.fa_assembly.RAST.CDS.1206

Genes: bin40.fa_assembly.RAST.CDS.1204, bin40.fa_assembly.RAST.CDS.1443, bin40.fa_assembly.RAST.CDS.1206, bin40.fa_assembly.RAST.CDS.1316_mRNA, bin40.fa_assembly.RAST.CDS.1205, bin40.fa_assembly.RAST.CDS.1316, bin40.fa_assembly.RAST.CDS.72_mRNA, bin40.fa_assembly.RAST.CDS.1205_mRNA, bin40.fa_assembly.RAST.CDS.72, bin40.fa_assembly.RAST.CDS.67, bin40.fa_assembly.RAST.CDS.67_mRNA

Subsystem: Fatty acid elongation